Nucleotide metabolism - Coniophora puteana
KEGG pathway cput01232
Organism: Coniophora puteana (Eukaryotes > Fungi > Basidiomycetes > Agaricomycetes)
Projected from a reference pathway through KEGG orthologs, so not all of it need apply to this organism.
Class: Pathway map

Deoxyribonucleotide biosynthesis, ADP/GDP/CDP/UDP => dATP/dGTP/dCTP/dUTP (module M00053, complete in this genome)
1) ADP => dADP. dADP + Thioredoxin disulfide + H2O <=> Thioredoxin + ADP (R02017, EC 1.17.4.1). Catalysed by ribonucleoside-diphosphate reductase subunit M1: CONPUDRAFT_165419; ribonucleoside-diphosphate reductase subunit M2: CONPUDRAFT_54095.
2) dADP <=> dATP. ATP + dADP <=> ADP + dATP (R01137, EC 2.7.4.6). Catalysed by nucleoside-diphosphate kinase: CONPUDRAFT_117975.
3) New starting compound: GDP => dGDP. dGDP + Thioredoxin disulfide + H2O <=> GDP + Thioredoxin (R02019, EC 1.17.4.1). Catalysed by ribonucleoside-diphosphate reductase subunit M1: CONPUDRAFT_165419; ribonucleoside-diphosphate reductase subunit M2: CONPUDRAFT_54095.
4) dGDP <=> dGTP. ATP + dGDP <=> ADP + dGTP (R01857, EC 2.7.4.6). Catalysed by nucleoside-diphosphate kinase: CONPUDRAFT_117975.
5) New starting compound: CDP => dCDP. dCDP + Thioredoxin disulfide + H2O <=> Thioredoxin + CDP (R02024, EC 1.17.4.1). Catalysed by ribonucleoside-diphosphate reductase subunit M1: CONPUDRAFT_165419; ribonucleoside-diphosphate reductase subunit M2: CONPUDRAFT_54095.
6) dCDP <=> dCTP. ATP + dCDP <=> ADP + dCTP (R02326, EC 2.7.4.6). Catalysed by nucleoside-diphosphate kinase: CONPUDRAFT_117975.
7) New starting compound: UDP <=> dUDP. dUDP + Thioredoxin disulfide + H2O <=> Thioredoxin + UDP (R02018, EC 1.17.4.1). Catalysed by ribonucleoside-diphosphate reductase subunit M1: CONPUDRAFT_165419; ribonucleoside-diphosphate reductase subunit M2: CONPUDRAFT_54095.
8) dUDP <=> dUTP. ATP + dUDP <=> ADP + dUTP (R02331, EC 2.7.4.6). Catalysed by nucleoside-diphosphate kinase: CONPUDRAFT_117975.

Adenine ribonucleotide biosynthesis, IMP => ADP,ATP (module M00049, complete in this genome)
1) IMP => N6-(1,2-Dicarboxyethyl)-AMP. GTP + IMP + L-Aspartate <=> GDP + Orthophosphate + N6-(1,2-Dicarboxyethyl)-AMP (R01135, EC 6.3.4.4). Catalysed by adenylosuccinate synthase: CONPUDRAFT_96940.
2) N6-(1,2-Dicarboxyethyl)-AMP => AMP. N6-(1,2-Dicarboxyethyl)-AMP <=> Fumarate + AMP (R01083, EC 4.3.2.2). Catalysed by adenylosuccinate lyase: CONPUDRAFT_112690.
3) AMP <=> ADP. ATP + AMP <=> 2 ADP (R00127, EC 2.7.4.3). Catalysed by adenylate kinase: CONPUDRAFT_98659; adenylate kinase: CONPUDRAFT_115065. Alternatively: Nucleoside triphosphate + AMP <=> NDP + ADP (R00333, EC 2.7.4.10). Catalysed by nucleoside-triphosphate--adenylate kinase: CONPUDRAFT_97886.
4) ADP <=> ATP. ATP + NDP <=> ADP + Nucleoside triphosphate (R00331, EC 2.7.4.6). Catalysed by nucleoside-diphosphate kinase: CONPUDRAFT_117975.

Pyrimidine ribonucleotide biosynthesis, UMP => UDP/UTP,CDP/CTP (module M00052, complete in this genome)
1) UMP <=> UDP. ATP + UMP <=> ADP + UDP (R00158, EC 2.7.4.14). Catalysed by UMP-CMP kinase: CONPUDRAFT_87771.
2) UDP <=> UTP. ATP + UDP <=> ADP + UTP (R00156, EC 2.7.4.6). Catalysed by nucleoside-diphosphate kinase: CONPUDRAFT_117975.
3) UTP => CTP. ATP + UTP + Ammonia <=> ADP + Orthophosphate + CTP (R00571, EC 6.3.4.2). Catalysed by CTP synthase: CONPUDRAFT_139116. Alternatively: ATP + UTP + L-Glutamine + H2O <=> ADP + Orthophosphate + CTP + L-Glutamate (R00573, EC 6.3.4.2). Catalysed by CTP synthase: CONPUDRAFT_139116.
4) CTP <=> CDP. ATP + CDP <=> ADP + CTP (R00570, EC 2.7.4.6). Catalysed by nucleoside-diphosphate kinase: CONPUDRAFT_117975.

Pyrimidine deoxyribonucleotide biosynthesis, UDP => dTTP (module M00938, partly present)
1) UDP <=> dUDP. Reaction R02018 (CONPUDRAFT_165419, CONPUDRAFT_54095), as in step 7 of module M00053.
2) dUDP <=> dUTP. Reaction R02331 (CONPUDRAFT_117975), as in step 8 of module M00053.
3) dUTP => dUMP. dUTP + H2O <=> dUMP + Diphosphate (R02100, EC 3.6.1.23). Catalysed by dUTP diphosphatase: CONPUDRAFT_137002.
4) dUMP => dTMP. Reaction R02101 or R06613. No gene is listed for this step.
5) dTMP => dTDP. ATP + dTMP <=> ADP + dTDP (R02094, EC 2.7.4.9). Catalysed by dTMP kinase: CONPUDRAFT_166763.
6) dTDP <=> dTTP. ATP + dTDP <=> ADP + dTTP (R02093, EC 2.7.4.6). Catalysed by nucleoside-diphosphate kinase: CONPUDRAFT_117975.

Adenine ribonucleotide degradation, AMP => Urate (module M00958, partly present)
1) AMP => IMP. AMP + H2O <=> IMP + Ammonia (R00181, EC 3.5.4.6). Catalysed by AMP deaminase: CONPUDRAFT_104465.
2) IMP => Inosine. IMP + H2O <=> Inosine + Orthophosphate (R01126, EC 3.1.3.5). Catalysed by 5'-nucleotidase: CONPUDRAFT_118164, CONPUDRAFT_122310.
3) From the substrate of step 1: AMP => Adenosine. AMP + H2O <=> Adenosine + Orthophosphate (R00183, EC 3.1.3.5). Catalysed by 5'-nucleotidase: CONPUDRAFT_118164, CONPUDRAFT_122310.
4) Adenosine => Inosine. Adenosine + H2O <=> Inosine + Ammonia (R01560, EC 3.5.4.4). Catalysed by adenosine deaminase CECR1: CONPUDRAFT_147682, CONPUDRAFT_62765, CONPUDRAFT_79647.
5) Inosine <=> Hypoxanthine. Inosine + Orthophosphate <=> Hypoxanthine + alpha-D-Ribose 1-phosphate (R01863, EC 2.4.2.1). Catalysed by purine-nucleoside phosphorylase: CONPUDRAFT_106332.
6) Hypoxanthine => Xanthine. Reaction R01768 or R01769. No gene is listed for this step.
7) Xanthine => Urate. Reaction R02103 or R02107. No gene is listed for this step.

Guanine ribonucleotide biosynthesis, IMP => GDP,GTP (module M00050, partly present)
1) IMP => Xanthosine 5'-phosphate. IMP + NAD+ + H2O <=> Xanthosine 5'-phosphate + NADH + H+ (R01130, EC 1.1.1.205). Catalysed by IMP dehydrogenase: CONPUDRAFT_55000.
2) Xanthosine 5'-phosphate => GMP. ATP + Xanthosine 5'-phosphate + Ammonia <=> AMP + Diphosphate + GMP (R01230, EC 6.3.5.2). Catalysed by GMP synthase (glutamine-hydrolysing): CONPUDRAFT_120461. Alternatively: ATP + Xanthosine 5'-phosphate + L-Glutamine + H2O <=> AMP + Diphosphate + GMP + L-Glutamate (R01231, EC 6.3.5.2). Catalysed by GMP synthase (glutamine-hydrolysing): CONPUDRAFT_120461.
3) GMP <=> GDP. Reaction R00332. No gene is listed for this step.
4) GDP <=> GTP. ATP + GDP <=> ADP + GTP (R00330, EC 2.7.4.6). Catalysed by nucleoside-diphosphate kinase: CONPUDRAFT_117975.

Guanine ribonucleotide degradation, GMP => Urate (module M00959, partly present)
1) GMP => Guanosine. GMP + H2O <=> Guanosine + Orthophosphate (R01227, EC 3.1.3.5). Catalysed by 5'-nucleotidase: CONPUDRAFT_118164, CONPUDRAFT_122310.
2) Guanosine <=> Guanine. Guanosine + Orthophosphate <=> Guanine + alpha-D-Ribose 1-phosphate (R02147, EC 2.4.2.1). Catalysed by purine-nucleoside phosphorylase: CONPUDRAFT_106332.
3) Guanine => Xanthine. Guanine + H2O <=> Xanthine + Ammonia (R01676, EC 3.5.4.3). Catalysed by guanine deaminase: CONPUDRAFT_117255, CONPUDRAFT_153533.
4) Xanthine => Urate. Reaction R02103 or R02107. No gene is listed for this step.

Further reactions
ADP => AMP. ADP + H2O <=> AMP + Orthophosphate (R00122, EC 3.6.1.5). Catalysed by Golgi apyrase: CONPUDRAFT_162097.
Adenine <=> AMP. AMP + Diphosphate <=> Adenine + 5-Phospho-alpha-D-ribose 1-diphosphate (R00190, EC 2.4.2.7). Catalysed by adenine phosphoribosyltransferase: CONPUDRAFT_89803.
GDP => GMP. GDP + H2O <=> GMP + Orthophosphate (R00328, EC 3.6.1.5). Catalysed by Golgi apyrase: CONPUDRAFT_162097.
dGMP => Deoxyguanosine. dGMP + H2O <=> Deoxyguanosine + Orthophosphate (R01968, EC 3.1.3.5, 3.1.3.89). Catalysed by 5'-nucleotidase: CONPUDRAFT_118164, CONPUDRAFT_122310; 5'-deoxynucleotidase: CONPUDRAFT_107006.
Deoxyguanosine <=> Guanine. Deoxyguanosine + Orthophosphate <=> Guanine + 2-Deoxy-D-ribose 1-phosphate (R01969, EC 2.4.2.1). Catalysed by purine-nucleoside phosphorylase: CONPUDRAFT_106332.
CDP => CMP. CDP + H2O <=> CMP + Orthophosphate (R00514, EC 3.6.1.5). Catalysed by Golgi apyrase: CONPUDRAFT_162097.
Cytosine => Uracil. Cytosine + H2O <=> Uracil + Ammonia (R00974, EC 3.5.4.1). Catalysed by cytosine/creatinine deaminase: CONPUDRAFT_131288.
Uracil => UMP. UMP + Diphosphate <=> Uracil + 5-Phospho-alpha-D-ribose 1-diphosphate (R00966, EC 2.4.2.9). Catalysed by uracil phosphoribosyltransferase: CONPUDRAFT_136935, CONPUDRAFT_89456.
UMP => Uridine. UMP + H2O <=> Uridine + Orthophosphate (R00963, EC 3.1.3.5). Catalysed by 5'-nucleotidase: CONPUDRAFT_118164, CONPUDRAFT_122310.
Uridine => UMP. ATP + Uridine <=> ADP + UMP (R00964, EC 2.7.1.48). Catalysed by uridine kinase: CONPUDRAFT_88630.
Uridine => UMP. GTP + Uridine <=> GDP + UMP (R00968, EC 2.7.1.48). Catalysed by uridine kinase: CONPUDRAFT_88630.
Uridine => Uracil. Uridine + H2O <=> Uracil + D-Ribose (R01080, EC 3.2.2.3). Catalysed by uridine nucleosidase: CONPUDRAFT_64848.
Uridine <=> Uracil. Uridine + Orthophosphate <=> Uracil + alpha-D-Ribose 1-phosphate (R01876, EC 2.4.2.3). Catalysed by uridine phosphorylase: CONPUDRAFT_111585.
CMP => Cytidine. CMP + H2O <=> Cytidine + Orthophosphate (R00511, EC 3.1.3.5). Catalysed by 5'-nucleotidase: CONPUDRAFT_118164, CONPUDRAFT_122310.
Cytidine => CMP. ATP + Cytidine <=> ADP + CMP (R00513, EC 2.7.1.48). Catalysed by uridine kinase: CONPUDRAFT_88630.
CMP <=> CDP. ATP + CMP <=> ADP + CDP (R00512, EC 2.7.4.14). Catalysed by UMP-CMP kinase: CONPUDRAFT_87771.
Cytidine => CMP. GTP + Cytidine <=> GDP + CMP (R00517, EC 2.7.1.48). Catalysed by uridine kinase: CONPUDRAFT_88630.
Cytidine => Uridine. Cytidine + H2O <=> Uridine + Ammonia (R01878, EC 3.5.4.5). Catalysed by cytidine deaminase: CONPUDRAFT_112540.
dCMP => dUMP. dCMP + H2O <=> dUMP + Ammonia (R01663, EC 3.5.4.12). Catalysed by dCMP deaminase: CONPUDRAFT_46519.
dUMP => dUDP. ATP + dUMP <=> ADP + dUDP (R02098, EC 2.7.4.9). Catalysed by dTMP kinase: CONPUDRAFT_166763.
dUMP => Deoxyuridine. dUMP + H2O <=> Deoxyuridine + Orthophosphate (R02102, EC 3.1.3.5, 3.1.3.89). Catalysed by 5'-nucleotidase: CONPUDRAFT_118164, CONPUDRAFT_122310; 5'-deoxynucleotidase: CONPUDRAFT_107006.
dCMP => Deoxycytidine. dCMP + H2O <=> Deoxycytidine + Orthophosphate (R01664, EC 3.1.3.5, 3.1.3.89). Catalysed by 5'-nucleotidase: CONPUDRAFT_118164, CONPUDRAFT_122310; 5'-deoxynucleotidase: CONPUDRAFT_107006.
dCMP <=> dCDP. ATP + dCMP <=> ADP + dCDP (R01665, EC 2.7.4.14). Catalysed by UMP-CMP kinase: CONPUDRAFT_87771.
Deoxycytidine => Deoxyuridine. Deoxycytidine + H2O <=> Deoxyuridine + Ammonia (R02485, EC 3.5.4.5). Catalysed by cytidine deaminase: CONPUDRAFT_112540.
dTMP => Thymidine. dTMP + H2O <=> Thymidine + Orthophosphate (R01569, EC 3.1.3.5, 3.1.3.89). Catalysed by 5'-nucleotidase: CONPUDRAFT_118164, CONPUDRAFT_122310; 5'-deoxynucleotidase: CONPUDRAFT_107006.
dTDP => dTMP. dTDP + H2O <=> dTMP + Orthophosphate (R02092, EC 3.6.1.5). Catalysed by Golgi apyrase: CONPUDRAFT_162097.
dTTP => dTDP. dTTP + H2O <=> dTDP + Orthophosphate (R02095, EC 3.6.1.5). Catalysed by Golgi apyrase: CONPUDRAFT_162097.
Adenosine <=> AMP. ATP + Adenosine <=> ADP + AMP (R00185, EC 2.7.1.20). Catalysed by adenosine kinase: CONPUDRAFT_79406.
Adenosine <=> Adenine. Adenosine + Orthophosphate <=> Adenine + alpha-D-Ribose 1-phosphate (R01561, EC 2.4.2.1). Catalysed by purine-nucleoside phosphorylase: CONPUDRAFT_106332.
Xanthosine 5'-phosphate => Xanthosine. Xanthosine 5'-phosphate + H2O <=> Xanthosine + Orthophosphate (R02719, EC 3.1.3.5). Catalysed by 5'-nucleotidase: CONPUDRAFT_118164, CONPUDRAFT_122310.
Xanthosine <=> Xanthine. Xanthosine + Orthophosphate <=> Xanthine + alpha-D-Ribose 1-phosphate (R02297, EC 2.4.2.1). Catalysed by purine-nucleoside phosphorylase: CONPUDRAFT_106332.
ATP => ADP. ATP + H2O <=> ADP + Orthophosphate (R00086, EC 3.6.1.5). Catalysed by Golgi apyrase: CONPUDRAFT_162097.
GTP => GDP. GTP + H2O <=> GDP + Orthophosphate (R00335, EC 3.6.1.5). Catalysed by Golgi apyrase: CONPUDRAFT_162097.
UTP => UDP. UTP + H2O <=> UDP + Orthophosphate (R00159, EC 3.6.1.5). Catalysed by Golgi apyrase: CONPUDRAFT_162097.
CTP => CDP. CTP + H2O <=> CDP + Orthophosphate (R00569, EC 3.6.1.5). Catalysed by Golgi apyrase: CONPUDRAFT_162097.
XTP => Xanthosine 5'-phosphate. XTP + H2O <=> Xanthosine 5'-phosphate + Diphosphate (R02720, EC 3.6.1.66). Catalysed by XTP/dITP diphosphohydrolase: CONPUDRAFT_84900.
dIDP <=> dITP. ATP + dIDP <=> ADP + dITP (R03530, EC 2.7.4.6). Catalysed by nucleoside-diphosphate kinase: CONPUDRAFT_117975.
dITP => 2'-Deoxyinosine 5'-phosphate. dITP + H2O <=> 2'-Deoxyinosine 5'-phosphate + Diphosphate (R03531, EC 3.6.1.66). Catalysed by XTP/dITP diphosphohydrolase: CONPUDRAFT_84900.
2'-Deoxyinosine 5'-phosphate => Deoxyinosine. 2'-Deoxyinosine 5'-phosphate + H2O <=> Deoxyinosine + Orthophosphate (R12958, EC 3.1.3.5, 3.1.3.89). Catalysed by 5'-nucleotidase: CONPUDRAFT_118164, CONPUDRAFT_122310; 5'-deoxynucleotidase: CONPUDRAFT_107006.
Deoxyinosine <=> Hypoxanthine. Deoxyinosine + Orthophosphate <=> Hypoxanthine + 2-Deoxy-D-ribose 1-phosphate (R02748, EC 2.4.2.1). Catalysed by purine-nucleoside phosphorylase: CONPUDRAFT_106332.
ITP => IDP. ITP + H2O <=> IDP + Orthophosphate (R00719, EC 3.6.1.5). Catalysed by Golgi apyrase: CONPUDRAFT_162097.
IDP <=> ITP. ATP + IDP <=> ADP + ITP (R00722, EC 2.7.4.6). Catalysed by nucleoside-diphosphate kinase: CONPUDRAFT_117975.
IDP => IMP. IDP + H2O <=> IMP + Orthophosphate (R00961, EC 3.6.1.5). Catalysed by Golgi apyrase: CONPUDRAFT_162097.
dAMP <=> dADP. ATP + dAMP <=> ADP + dADP (R01547, EC 2.7.4.3). Catalysed by adenylate kinase: CONPUDRAFT_98659; adenylate kinase: CONPUDRAFT_115065.
dAMP => Deoxyadenosine. dAMP + H2O <=> Deoxyadenosine + Orthophosphate (R02088, EC 3.1.3.5, 3.1.3.89). Catalysed by 5'-nucleotidase: CONPUDRAFT_118164, CONPUDRAFT_122310; 5'-deoxynucleotidase: CONPUDRAFT_107006.
Deoxyadenosine => Deoxyinosine. Deoxyadenosine + H2O <=> Deoxyinosine + Ammonia (R02556, EC 3.5.4.4). Catalysed by adenosine deaminase CECR1: CONPUDRAFT_147682, CONPUDRAFT_62765, CONPUDRAFT_79647.
Deoxyadenosine <=> Adenine. Deoxyadenosine + Orthophosphate <=> Adenine + 2-Deoxy-D-ribose 1-phosphate (R02557, EC 2.4.2.1). Catalysed by purine-nucleoside phosphorylase: CONPUDRAFT_106332.

Modules complete in this genome
Adenine ribonucleotide biosynthesis, IMP => ADP,ATP (M00049)
Pyrimidine ribonucleotide biosynthesis, UMP => UDP/UTP,CDP/CTP (M00052)
Deoxyribonucleotide biosynthesis, ADP/GDP/CDP/UDP => dATP/dGTP/dCTP/dUTP (M00053)
